One subsystem of AGORA2 Escherichia coli 2733950, a genome-scale metabolic model of Escherichia coli 2733950, version 2.01: 3 reactions and 1 gene.

1. 3-fluorocyclohexadiene-cis,cis-1,2-diol-1-carboxylate:NAD+oxidoreductase (decarboxylating)
   3-Fluorocyclohexadiene-cis,cis-1,2-diol-1-carboxylate + NAD+ => 3-Fluorocatechol + CO2 + NADH  (cytosol)
   Genes: WP_000347664.1

2. 4-fluorocyclohexadiene-cis,cis-1,2-diol-1-carboxylate:NAD+oxidoreductase (decarboxylating)
   4-Fluorocyclohexadiene-cis,cis-1,2-diol-1-carboxylate + NAD+ <=> 4-Fluorocatechol + CO2 + NADH  (cytosol)
   Genes: WP_000347664.1

3. 5-Fluorocyclohexadiene-cis,cis-1,2-diol-1-carboxylate:NAD+oxidoreductase (decarboxylating)
   5-Fluorocyclohexadiene-cis,cis-1,2-diol-1-carboxylate + NAD+ <=> 4-Fluorocatechol + CO2 + NADH  (cytosol)
   Genes: WP_000347664.1

Subsystem: Fluorobenzoate degradation